Alanine and aspartate metabolism in Lactobacillus reuteri MM4 1A
Subsystem of AGORA2 Lactobacillus reuteri MM4 1A, a genome-scale metabolic model of Lactobacillus reuteri MM4 1A, version 2.01. It holds 9 reactions and 10 genes.
Reactions are grouped by the subsystem they have in other AGORA2 strains.

1. Alanine Racemase (ALAR), EC 5.1.1.1
   L-alanine <=> D-alanine  (cytoplasm)
   Genes: 548485.3.1828.peg
   Rhea 20252; KEGG R00401; MetaNetX MNXR95693

2. D-alanine--D-alanine ligase (EC 6.3.2.4) (ALAALA)
   2 D-alanine + ATP => ADP + D-Alanyl-D-alanine + H+ + phosphate  (cytoplasm)
   Genes: 548485.3.peg.652
   MetaNetX MNXR614

3. Argininosuccinate Lyase (ARGSL), EC 4.3.2.1
   N(omega)-(L-Arginino)succinate <=> L-arginine + Fumarate  (cytoplasm)
   Genes: 548485.3.1122_26.peg or 548485.3.13_25.peg
   Rhea 24023; KEGG R01086; MetaNetX MNXR95948

4. Argininosuccinate Synthase (ARGSS), EC 6.3.4.5
   L-aspartate + ATP + L-citrulline => AMP + N(omega)-(L-Arginino)succinate + H+ + Diphosphate  (cytoplasm)
   Genes: 548485.3.1121_23.peg
   Rhea 10935; KEGG R01954; MetaNetX MNXR95949

5. Asparagine Synthase (Glutamine-Hydrolysing) (ASNS1), EC 6.3.5.4
   L-aspartate + ATP + L-glutamine + H2O => AMP + L-asparagine + L-glutamate + H+ + Diphosphate  (cytoplasm)
   Genes: 548485.3.349_11.peg
   Rhea 12231; KEGG R00578; MetaNetX MNXR96059

6. L-Asparagine Amidohydrolase / Cyanoamino Acid Metabolism / Nitrogen Metabolism Ec:3.5.1.1 Ec:3.5.1.38 (r0127)
   L-asparagine + H2O => L-aspartate + Ammonium  (cytoplasm)
   Genes: 548485.3.387_16.peg
   MetaNetX MNXR81754

7. asparagine synthetase (ASNS2), EC 6.3.1.1
   L-aspartate + ATP + Ammonium => AMP + L-asparagine + H+ + Diphosphate  (cytoplasm)
   Genes: 548485.3.400.peg
   MetaNetX MNXR81756

8. L-aspartase (ASPT), EC 4.3.1.1
   L-aspartate => Fumarate + Ammonium  (cytoplasm)
   Genes: 548485.3.peg.1005
   Rhea 16604; KEGG R00490; MetaNetX MNXR96099

9. Aspartate Transaminase (ASPTA), EC 2.6.1.1
   2-Oxoglutarate + L-aspartate <=> L-glutamate + Oxaloacetate  (cytoplasm)
   Genes: 548485.3.356.peg
   Rhea 21827; KEGG R00355; MetaNetX MNXR96079